TBhypo3463Balanced (celawson87/reverseEcology): Common Pathway For Synthesis of Aromatic Compounds (DAHP synthase to chorismate)|Chorismate Synthesis
Organism: an organism or community that the file does not name
4 reactions and 5 genes.

- H2O + Phosphoenolpyruvate + D-Erythrose4-phosphate => H+ + Phosphate + DAHP in the cytoplasm. Phosphoenolpyruvate:D-erythrose-4-phosphate (EC 2.5.1.54, 4.1.2.15), encoded by unknown genes and (kb|g.234903.CDS.464 or kb|g.234903.CDS.465).
- DAHP => H+ + Phosphate + 5-Dehydroquinate in the cytoplasm. 2-Dehydro-3-deoxy-D-arabino-heptonate 7-phosphate phosphate-lyase (EC 4.2.3.4, 4.6.1.3), encoded by kb|g.234903.CDS.1011.
- Phosphoenolpyruvate + 3-phosphoshikimate <=> H+ + Phosphate + 5-O--1-Carboxyvinyl-3-phosphoshikimate in the cytoplasm. Phosphoenolpyruvate:3-phosphoshikimate (EC 2.5.1.19), encoded by kb|g.234903.CDS.8.
- NADP + Shikimate <=> H+ + NADPH + 3-Dehydroshikimate in the cytoplasm. Shikimate:NADP+ 5-oxidoreductase (EC 1.1.1.25, 1.1.1.282), encoded by kb|g.234903.CDS.1015.